One subsystem of NT5038 (franciscozorrilla/melanie_screen_GEMs), a genome-scale metabolic model of an organism or community that the file does not name: 131 reactions and 116 genes.
The model file names no subsystems; reactions are grouped by the subsystem or pathway that their identifiers have in BiGG, VMH, KEGG or MetaCyc, so a group may be only a fragment of its pathway.

reaction | equation | compartment | EC | gene rule | PMID
2  hydroxymethyl phenol transport inout via proton symport | H+ [extracellular space] + 2 Hydroxymethyl phenol [extracellular space] <=> H+ [cytosol] + 2 Hydroxymethyl phenol [cytosol] | several | - | - | -
2 Phosphoglycolate transport inout via proton symport | H+ [extracellular space] + 2-Phosphoglycolate [extracellular space] <=> 2-Phosphoglycolate [cytosol] + H+ [cytosol] | several | - | - | -
3  AMP transport inout via proton symport | 3'-AMP [extracellular space] + H+ [extracellular space] <=> H+ [cytosol] + 3'-AMP [cytosol] | several | - | - | -
3  CMP transport in via proton symport | 3'-cmp [extracellular space] + H+ [extracellular space] <=> H+ [cytosol] + 3'-cmp [cytosol] | several | - | - | -
Guanosine 3  phsophate transport inout via proton symport | 3'-GMP [extracellular space] + H+ [extracellular space] <=> H+ [cytosol] + 3'-GMP [cytosol] | several | - | - | -
3  UMP transport in via proton symport | 3'-UMP [extracellular space] + H+ [extracellular space] <=> H+ [cytosol] + 3'-UMP [cytosol] | several | - | - | -
4-hydroxy-L-threonine transport | 4-Hydroxy-L-threonine [extracellular space] <=> 4-Hydroxy-L-threonine [periplasm] | several | - | - | -
5 Methylthio D ribose transport inout via proton symport | 5-Methylthio-D-ribose [extracellular space] + H+ [extracellular space] <=> 5-Methylthio-D-ribose [cytosol] + H+ [cytosol] | several | - | - | -
L arabinitol transport via passive diffusion | L Arabinitol [extracellular space] <=> L Arabinitol [cytosol] | several | - | - | -
N-Acetyl-D-glucosamine transport via PEP:Pyr PTS | Phosphoenolpyruvate [cytosol] + N-Acetyl-D-glucosamine [extracellular space] => N-Acetyl-D-glucosamine 6-phosphate [cytosol] + Pyruvate [cytosol] | several | - | NZ_LR793266_1_677 and NZ_LR793266_1_678 | -
L-alanine transport via ABC system | ATP [cytosol] + H2O [cytosol] + L-Alanine [extracellular space] => ADP [cytosol] + L-Alanine [cytosol] + H+ [cytosol] + Phosphate [cytosol] | several | - | (NZ_LR793266_1_284 and NZ_LR793266_1_285) or (NZ_LR793266_1_281 and NZ_LR793266_1_282 and NZ_LR793266_1_283 and NZ_LR793266_1_284 and NZ_LR793266_1_285) | -
L-arabinose transport via proton symport | L-Arabinose [extracellular space] + H+ [extracellular space] <=> L-Arabinose [cytosol] + H+ [cytosol] | several | - | - | -
Arbutin transport via PEPPyr PTS | Phosphoenolpyruvate [cytosol] + Arbutin [extracellular space] => Arbutin 6-phosphate [cytosol] + Pyruvate [cytosol] | several | - | NZ_LR793266_1_1869 and NZ_LR793266_1_677 and NZ_LR793266_1_678 | -
L-aspartate transport via ABC system | ATP [cytosol] + H2O [cytosol] + L-Aspartate [extracellular space] => ADP [cytosol] + L-Aspartate [cytosol] + H+ [cytosol] + Phosphate [cytosol] | several | 3.6.3.21 | NZ_LR793266_1_1026 | -
R R  butanediol transport | R R 2 3 Butanediol [cytosol] <=> R R 2 3 Butanediol [extracellular space] | several | - | - | -
Butanesulfonate transport via ABC system | ATP [cytosol] + H2O [cytosol] + Butanesulfonate [extracellular space] => ADP [cytosol] + H+ [cytosol] + Phosphate [cytosol] + Butanesulfonate [cytosol] | several | - | - | -
Calcium efflux  via ABC system | ATP [cytosol] + Calcium [cytosol] + H2O [cytosol] => ADP [cytosol] + H+ [cytosol] + Phosphate [cytosol] + Calcium [extracellular space] | several | 3.6.3, 3.6.3.8 | NZ_LR793266_1_818 | -
Oligo-cellulose transport via ABC system | ATP [cytosol] + H2O [cytosol] + Cellulose (n=4 repeating units) [extracellular space] => ADP [cytosol] + H+ [cytosol] + Phosphate [cytosol] + Cellulose (n=4 repeating units) [cytosol] | several | - | - | -
Cellobiose transport via PEP:Pyr PTS | Phosphoenolpyruvate [periplasm] + Cellobiose [extracellular space] => Pyruvate [periplasm] + 6pgg c [cytosol] | several | - | NZ_LR793266_1_1520 | -
Cellobiose transport via PEP:Pyr PTS | Phosphoenolpyruvate [cytosol] + Cellobiose [extracellular space] => Pyruvate [periplasm] + 6pgg c [cytosol] | several | - | NZ_LR793266_1_1196 or NZ_LR793266_1_1520 | -
Choline transport via ABC system | ATP [cytosol] + H2O [cytosol] + Choline [extracellular space] => ADP [cytosol] + Choline [cytosol] + H+ [cytosol] + Phosphate [cytosol] | several | - | NZ_LR793266_1_169 or NZ_LR793266_1_975 or (NZ_LR793266_1_974 and NZ_LR793266_1_975) | -
Choline sulfate transport in via ABC system | ATP [cytosol] + H2O [cytosol] + Choline sulfate [extracellular space] => ADP [cytosol] + H+ [cytosol] + Phosphate [cytosol] + Choline sulfate [cytosol] | several | - | NZ_LR793266_1_975 | -
Citrulline reversible transport via proton symport | H+ [extracellular space] + L-Citrulline [extracellular space] <=> L-Citrulline [cytosol] + H+ [cytosol] | several | - | - | -
COAt | CoA [extracellular space] <=> CoA [cytosol] | several | - | - | -
L-carnitine transport via ABC system | ATP [cytosol] + H2O [cytosol] + L-Carnitine [extracellular space] => ADP [cytosol] + L-Carnitine [cytosol] + H+ [cytosol] + Phosphate [cytosol] | several | - | NZ_LR793266_1_975 or (NZ_LR793266_1_974 and NZ_LR793266_1_975) | -
Chromate transport out via proton antiport | H+ [extracellular space] + Chromate [cytosol] => H+ [cytosol] + Chromate [extracellular space] | several | - | - | -
Cytosine transport in via proton symport | Cytosine [extracellular space] + H+ [extracellular space] => Cytosine [cytosol] + H+ [cytosol] | several | - | - | -
Diacetyl transport out via proton antiport | H+ [extracellular space] + Diacetyl [cytosol] => H+ [cytosol] + Diacetyl [extracellular space] | several | - | - | -
D-alanine transport via proton symport | D-Alanine [extracellular space] + H+ [extracellular space] <=> D-Alanine [cytosol] + H+ [cytosol] | several | - | NZ_LR793266_1_420 | -
Dodecanoate transport via proton symport | Dodecanoate (n-C12:0) [periplasm] + H+ [periplasm] => Dodecanoate (n-C12:0) [cytosol] + H+ [cytosol] | several | - | - | -
Dextrin transport in via proton symport | H+ [extracellular space] + Dextrin [extracellular space] => H+ [cytosol] + Dextrin [cytosol] | several | - | - | -
Dipeptide transport via ABC system  cgly | ATP [cytosol] + H2O [cytosol] + Cys-Gly [extracellular space] => ADP [cytosol] + Cys-Gly [cytosol] + H+ [cytosol] + Phosphate [cytosol] | several | - | NZ_LR793266_1_1327 and NZ_LR793266_1_1328 and NZ_LR793266_1_1329 and NZ_LR793266_1_1712 | -
D-serine transport via proton symport | H+ [extracellular space] + D-Serine [extracellular space] <=> H+ [cytosol] + D-Serine [cytosol] | several | - | NZ_LR793266_1_420 | -
Ethanesulfonate transport via ABC system | ATP [cytosol] + H2O [cytosol] + Ethanesulfonate [extracellular space] => ADP [cytosol] + H+ [cytosol] + Phosphate [cytosol] + Ethanesulfonate [cytosol] | several | - | - | -
Iron (II) transport via ABC system | ATP [cytosol] + H2O [cytosol] + Fe2+ [extracellular space] => ADP [cytosol] + Fe2+ [cytosol] + H+ [cytosol] + Phosphate [cytosol] | several | - | NZ_LR793266_1_141 or NZ_LR793266_1_516 or NZ_LR793266_1_735 or (NZ_LR793266_1_515 and NZ_LR793266_1_516) | -
Iron (III) transport via ABC system | ATP [cytosol] + H2O [cytosol] + Fe3+ [extracellular space] => ADP [cytosol] + Fe3+ [cytosol] + H+ [cytosol] + Phosphate [cytosol] | several | 3.6.3.30 | NZ_LR793266_1_1142 or NZ_LR793266_1_141 or NZ_LR793266_1_579 or NZ_LR793266_1_580 or NZ_LR793266_1_771 or (NZ_LR793266_1_1142 and NZ_LR793266_1_579) or (NZ_LR793266_1_579 and NZ_LR793266_1_580) | -
Ferric iron uptake, plasma membrane | Fe3+ [extracellular space] => Fe3+ [cytosol] | several | - | NZ_LR793266_1_891 and NZ_LR793266_1_892 and NZ_LR793266_1_893 | -
Iron  III  dicitrate transport via ABC system | ATP [cytosol] + H2O [cytosol] + 2 Citrate [extracellular space] + Fe3+ [extracellular space] => ADP [cytosol] + 2 Citrate [cytosol] + Fe3+ [cytosol] + H+ [cytosol] + Phosphate [cytosol] | several | - | NZ_LR793266_1_579 | -
Folate transport via proton simport | H+ [extracellular space] + Folate [extracellular space] <=> H+ [cytosol] + Folate [cytosol] | several | - | - | -
D-fructose transport via PEP:Pyr PTS | Phosphoenolpyruvate [cytosol] + D-Fructose [extracellular space] => D-Fructose 1-phosphate [cytosol] + Pyruvate [cytosol] | several | - | NZ_LR793266_1_318 or (NZ_LR793266_1_318 and NZ_LR793266_1_677 and NZ_LR793266_1_678) or (NZ_LR793266_1_253 and NZ_LR793266_1_254 and NZ_LR793266_1_677 and NZ_LR793266_1_678) | -
D-galactose transport via ABC system | ATP [cytosol] + H2O [cytosol] + D-Galactose [extracellular space] => ADP [cytosol] + D-Galactose [cytosol] + H+ [cytosol] + Phosphate [cytosol] | several | 3.6.3.17 | NZ_LR793266_1_1056 | -
Galactitol transport via PEP:Pyr PTS | Phosphoenolpyruvate [cytosol] + Galactitol [extracellular space] => Galactitol 1-phosphate [cytosol] + Pyruvate [cytosol] | several | - | - | -
D-glucosamine transport via PEP:Pyr PTS | Phosphoenolpyruvate [cytosol] + D-Glucosamine [extracellular space] => D-Glucosamine 6-phosphate [cytosol] + Pyruvate [cytosol] | several | - | (NZ_LR793266_1_137 and NZ_LR793266_1_677 and NZ_LR793266_1_678) or (NZ_LR793266_1_249 and NZ_LR793266_1_250 and NZ_LR793266_1_251) | -
Gamma butyrobetaine transport in via ABC system | ATP [cytosol] + H2O [cytosol] + Gamma-butyrobetaine [extracellular space] => ADP [cytosol] + Gamma-butyrobetaine [cytosol] + H+ [cytosol] + Phosphate [cytosol] | several | - | NZ_LR793266_1_975 | -
D-glucose transport via PEP:Pyr PTS | Phosphoenolpyruvate [cytosol] + D-Glucose [extracellular space] => D-Glucose 6-phosphate [cytosol] + Pyruvate [cytosol] | several | - | NZ_LR793266_1_137 or (NZ_LR793266_1_137 and NZ_LR793266_1_677 and NZ_LR793266_1_678) or (NZ_LR793266_1_249 and NZ_LR793266_1_250 and NZ_LR793266_1_251) | -
L-glutamine transport via ABC system | ATP [cytosol] + H2O [cytosol] + L-Glutamine [extracellular space] => ADP [cytosol] + L-Glutamine [cytosol] + H+ [cytosol] + Phosphate [cytosol] | several | 3.6.3.21 | NZ_LR793266_1_1375 or (NZ_LR793266_1_1554 and NZ_LR793266_1_932) or (NZ_LR793266_1_1460 and NZ_LR793266_1_1461 and NZ_LR793266_1_1462 and NZ_LR793266_1_1463) or (NZ_LR793266_1_802 and NZ_LR793266_1_807 and NZ_LR793266_1_808 and NZ_LR793266_1_809) | -
L-glutamate transport via ABC system | ATP [cytosol] + H2O [cytosol] + L-Glutamate [extracellular space] => ADP [cytosol] + L-Glutamate [cytosol] + H+ [cytosol] + Phosphate [cytosol] | several | 3.6.3.21 | NZ_LR793266_1_1026 or (NZ_LR793266_1_120 and NZ_LR793266_1_514) | -
Glycine transport via ABC system | ATP [cytosol] + H2O [cytosol] + Glycine [periplasm] => ADP [cytosol] + Glycine [cytosol] + H+ [cytosol] + Phosphate [cytosol] | several | - | NZ_LR793266_1_1647 | -
Glycine betaine transport via ABC system | ATP [cytosol] + H2O [cytosol] + Glycine betaine [extracellular space] => ADP [cytosol] + Glycine betaine [cytosol] + H+ [cytosol] + Phosphate [cytosol] | several | - | NZ_LR793266_1_169 or NZ_LR793266_1_975 or (NZ_LR793266_1_974 and NZ_LR793266_1_975) | -
Glycine betaine transport via proton symport, reversible | Glycine betaine [extracellular space] + H+ [extracellular space] <=> Glycine betaine [cytosol] + H+ [cytosol] | several | - | NZ_LR793266_1_1123 | -
Sn-Glycerol 3-phosphate transport via ABC system | ATP [cytosol] + H2O [cytosol] + Glycerol 3-phosphate [extracellular space] => ADP [cytosol] + Glycerol 3-phosphate [cytosol] + H+ [cytosol] + Phosphate [cytosol] | several | 3.6.3.20 | NZ_LR793266_1_896 and NZ_LR793266_1_897 | -
Hexadecanoate transport via proton symport | H+ [periplasm] + Hexadecanoate (n-C16:0) [periplasm] => H+ [cytosol] + Hexadecanoate (n-C16:0) [cytosol] | several | - | NZ_LR793266_1_1851 | -
L-histidine transport via ABC system | ATP [cytosol] + H2O [cytosol] + L-Histidine [extracellular space] => ADP [cytosol] + H+ [cytosol] + L-Histidine [cytosol] + Phosphate [cytosol] | several | 3.6.3.21 | NZ_LR793266_1_119 | -
L histidine reversible transport via proton symport | H+ [extracellular space] + L-Histidine [extracellular space] <=> H+ [cytosol] + L-Histidine [cytosol] | several | - | NZ_LR793266_1_492 | -
Ydroxyphenylacetate transport in via proton symporter | H+ [extracellular space] + 4-Hydroxyphenylacetate [extracellular space] <=> H+ [cytosol] + 4-Hydroxyphenylacetate [cytosol] | several | - | - | -
Hydroquinone transport inout via proton symport | H+ [extracellular space] + Hydroquinone [extracellular space] <=> H+ [cytosol] + Hydroquinone [cytosol] | several | - | - | -
Indoleacetaldehyde transport  extracellular | Indole 3 acetaldehyde [cytosol] <=> Indole 3 acetaldehyde [extracellular space] | several | - | - | -
L-isoleucine transport via ABC system | ATP [cytosol] + H2O [cytosol] + L-Isoleucine [extracellular space] => ADP [cytosol] + H+ [cytosol] + L-Isoleucine [cytosol] + Phosphate [cytosol] | several | - | (NZ_LR793266_1_284 and NZ_LR793266_1_285) or (NZ_LR793266_1_281 and NZ_LR793266_1_282 and NZ_LR793266_1_283 and NZ_LR793266_1_284 and NZ_LR793266_1_285) | -
L isoleucine reversible transport via proton symport | H+ [extracellular space] + L-Isoleucine [extracellular space] <=> H+ [cytosol] + L-Isoleucine [cytosol] | several | - | NZ_LR793266_1_1174 or NZ_LR793266_1_1667 | -
Inositol transport in via ABC transport | ATP [cytosol] + H2O [cytosol] + Myo-Inositol [extracellular space] => ADP [cytosol] + H+ [cytosol] + Myo-Inositol [cytosol] + Phosphate [cytosol] | several | - | NZ_LR793266_1_468 | -
Potassium transport via uniport (facilitated diffusion) | Potassium [extracellular space] => Potassium [cytosol] | several | - | NZ_LR793266_1_1312 | -
Lactose transport via PEP:Pyr PTS | Phosphoenolpyruvate [cytosol] + Lactose [extracellular space] => Pyruvate [cytosol] + Lactose-6-phosphate [cytosol] | several | - | NZ_LR793266_1_1516 and NZ_LR793266_1_1518 | -
Lactose transport via ABC system (import) | ATP [cytosol] + H2O [cytosol] + Lactose [extracellular space] => ADP [cytosol] + H+ [cytosol] + Lactose [cytosol] + Phosphate [cytosol] | several | - | - | -
L-leucine transport via ABC system | ATP [cytosol] + H2O [cytosol] + L-Leucine [extracellular space] => ADP [cytosol] + H+ [cytosol] + L-Leucine [cytosol] + Phosphate [cytosol] | several | - | (NZ_LR793266_1_284 and NZ_LR793266_1_285) or (NZ_LR793266_1_281 and NZ_LR793266_1_282 and NZ_LR793266_1_283 and NZ_LR793266_1_284 and NZ_LR793266_1_285) | -
L leucine reversible transport via proton symport | H+ [extracellular space] + L-Leucine [extracellular space] <=> H+ [cytosol] + L-Leucine [cytosol] | several | - | NZ_LR793266_1_1174 or NZ_LR793266_1_1667 | -
L-leucine transport in via sodium symport | L-Leucine [periplasm] + Sodium [periplasm] <=> L-Leucine [cytosol] + Sodium [cytosol] | several | - | - | -
Maltose transport via ABC system | ATP [cytosol] + H2O [cytosol] + Maltose [extracellular space] => ADP [cytosol] + H+ [cytosol] + Maltose [cytosol] + Phosphate [cytosol] | several | 3.6.3.19 | NZ_LR793266_1_898 or NZ_LR793266_1_953 or (NZ_LR793266_1_896 and NZ_LR793266_1_897) or (NZ_LR793266_1_898 and NZ_LR793266_1_899) | -
Maltohexaose transport via ABC system | ATP [cytosol] + H2O [cytosol] + Maltohexaose [extracellular space] => ADP [cytosol] + H+ [cytosol] + Maltohexaose [cytosol] + Phosphate [cytosol] | several | - | NZ_LR793266_1_953 | -
Maltose transport via PEP:Pyr PTS | Phosphoenolpyruvate [cytosol] + Maltose [extracellular space] => Maltose 6'-phosphate [cytosol] + Pyruvate [cytosol] | several | - | NZ_LR793266_1_677 and NZ_LR793266_1_678 | -
Maltotriose transport via ABC system | ATP [cytosol] + H2O [cytosol] + Maltotriose [extracellular space] => ADP [cytosol] + H+ [cytosol] + Maltotriose [cytosol] + Phosphate [cytosol] | several | 3.6.3 | NZ_LR793266_1_953 | -
MAN1P transport inout via proton symport | H+ [extracellular space] + D-Mannose 1-phosphate [extracellular space] <=> H+ [cytosol] + D-Mannose 1-phosphate [cytosol] | several | - | - | -
D-mannose transport via PEP:Pyr PTS | Phosphoenolpyruvate [cytosol] + D-Mannose [extracellular space] => D-Mannose 6-phosphate [cytosol] + Pyruvate [cytosol] | several | - | (NZ_LR793266_1_677 and NZ_LR793266_1_678) or (NZ_LR793266_1_249 and NZ_LR793266_1_250 and NZ_LR793266_1_251) | -
L-methionine transport via ABC system | ATP [cytosol] + H2O [cytosol] + L-Methionine [extracellular space] => ADP [cytosol] + H+ [cytosol] + L-Methionine [cytosol] + Phosphate [cytosol] | several | - | (NZ_LR793266_1_1554 and NZ_LR793266_1_1555) or (NZ_LR793266_1_231 and NZ_LR793266_1_233) or (NZ_LR793266_1_233 and NZ_LR793266_1_234) | -
L methionine S oxide transport via ABC system | ATP [cytosol] + H2O [cytosol] + L Methionine S oxide [extracellular space] => ADP [cytosol] + H+ [cytosol] + Phosphate [cytosol] + L Methionine S oxide [cytosol] | several | - | (NZ_LR793266_1_1554 and NZ_LR793266_1_1555) or (NZ_LR793266_1_233 and NZ_LR793266_1_234) | -
L methionine R oxide transport via ABC system | ATP [cytosol] + H2O [cytosol] + L methionine R oxide [extracellular space] => ADP [cytosol] + H+ [cytosol] + Phosphate [cytosol] + L methionine R oxide [cytosol] | several | - | (NZ_LR793266_1_1554 and NZ_LR793266_1_1555) or (NZ_LR793266_1_233 and NZ_LR793266_1_234) | -
Magnesium transport via ABC system | ATP [cytosol] + H2O [cytosol] + Magnesium [extracellular space] => ADP [cytosol] + H+ [cytosol] + Magnesium [cytosol] + Phosphate [cytosol] | several | 3.6.3.2 | NZ_LR793266_1_1479 or NZ_LR793266_1_1648 | -
Manganese transport via ABC system | ATP [cytosol] + H2O [cytosol] + Mn2+ [extracellular space] => ADP [cytosol] + H+ [cytosol] + Mn2+ [cytosol] + Phosphate [cytosol] | several | 3.6.3.35 | NZ_LR793266_1_1035 or NZ_LR793266_1_1142 or NZ_LR793266_1_646 or (NZ_LR793266_1_644 and NZ_LR793266_1_645 and NZ_LR793266_1_646) | -
Mannitol transport via PEP:Pyr PTS | Phosphoenolpyruvate [cytosol] + D-Mannitol [extracellular space] => D-Mannitol 1-phosphate [cytosol] + Pyruvate [cytosol] | several | - | NZ_LR793266_1_677 and NZ_LR793266_1_678 | -
Manganese transport in via proton symport | H+ [extracellular space] + Mn2+ [extracellular space] => H+ [cytosol] + Mn2+ [cytosol] | several | - | NZ_LR793266_1_616 | -
Molybdate transport via ABC system | ATP [cytosol] + H2O [cytosol] + Molybdate [extracellular space] => ADP [cytosol] + H+ [cytosol] + Molybdate [cytosol] + Phosphate [cytosol] | several | 3.6.3.29 | NZ_LR793266_1_771 | -
Sodium proton antiporter (H:NA is 2) | Sodium [cytosol] + 2 H+ [extracellular space] => 2 H+ [cytosol] + Sodium [extracellular space] | several | - | NZ_LR793266_1_1545 | -
Nickel transport via ABC system | ATP [cytosol] + H2O [cytosol] + Nickel [extracellular space] => ADP [cytosol] + H+ [cytosol] + Nickel [cytosol] + Phosphate [cytosol] | several | 3.6.3.24 | NZ_LR793266_1_233 | -
Nitrite transport in via proton symport, reversible | H+ [extracellular space] + Nitrite [extracellular space] <=> H+ [cytosol] + Nitrite [cytosol] | several | - | NZ_LR793266_1_1723 | -
Nitrate transport in via proton symport | H+ [extracellular space] + Nitrate [extracellular space] => H+ [cytosol] + Nitrate [cytosol] | several | - | - | -
O-antigen unit (O5) translocase | H+ [periplasm] + Undecaprenyl diphosphate galactose-rhamnose-mannose-abequose-acetyl [cytosol] => H+ [cytosol] + Undecaprenyl diphosphate galactose-rhamnose-mannose-abequose-acetyl [periplasm] | several | - | - | -
O-antigen unit (O5) translocase | Undecaprenyl diphosphate galactose-rhamnose-mannose-abequose-acetyl [periplasm] => Undecaprenyl diphosphate galactose-rhamnose-mannose-abequose-acetyl [extracellular space] | several | - | - | -
Octadecanoate transport via proton symport | H+ [periplasm] + Octadecanoate (n-C18:0) [periplasm] => H+ [cytosol] + Octadecanoate (n-C18:0) [cytosol] | several | - | - | -
Octadecenoate transport via proton symport | H+ [periplasm] + Octadecenoate (n-C18:1) [periplasm] => H+ [cytosol] + Octadecenoate (n-C18:1) [cytosol] | several | - | - | -
PACt2r | H+ [extracellular space] + Phenylacetic acid [extracellular space] <=> H+ [cytosol] + Phenylacetic acid [cytosol] | several | - | - | -
Pdima translocase | Phthiocerol dimycocerosate A (Mtb) [cytosol] => Phthiocerol dimycocerosate A (Mtb) [extracellular space] | several | - | - | -
Phosphate transport via ABC system | ATP [cytosol] + H2O [cytosol] + Phosphate [extracellular space] => ADP [cytosol] + H+ [cytosol] + 2 Phosphate [cytosol] | several | 3.6.3.27 | NZ_LR793266_1_909 or (NZ_LR793266_1_909 and NZ_LR793266_1_910 and NZ_LR793266_1_911 and NZ_LR793266_1_912 and NZ_LR793266_1_913) | -
Phosphate transport in/out via three Na+ symporter | 3 Sodium [extracellular space] + Phosphate [extracellular space] => 3 Sodium [cytosol] + Phosphate [cytosol] | several | - | NZ_LR793266_1_414 | -
L-proline transport via ABC system | ATP [cytosol] + H2O [cytosol] + L-Proline [extracellular space] => ADP [cytosol] + H+ [cytosol] + Phosphate [cytosol] + L-Proline [cytosol] | several | - | NZ_LR793266_1_975 or (NZ_LR793266_1_974 and NZ_LR793266_1_975) | -
Putrescine transport via ABC system | ATP [cytosol] + H2O [cytosol] + Putrescine [extracellular space] => ADP [cytosol] + H+ [cytosol] + Phosphate [cytosol] + Putrescine [cytosol] | several | 3.6.3.31 | NZ_LR793266_1_169 or NZ_LR793266_1_468 or NZ_LR793266_1_771 | -
Agmatine/putrescine antiporter (periplasm) | Putrescine [cytosol] + Agmatine [periplasm] <=> Agmatine [cytosol] + Putrescine [periplasm] | several | - | - | -
Raffinose transport in via proton symport | H+ [extracellular space] + Raffinose [extracellular space] => H+ [cytosol] + Raffinose [cytosol] | several | - | - | -
Riboflavin transport in via proton symport | H+ [extracellular space] + Riboflavin [extracellular space] => H+ [cytosol] + Riboflavin [cytosol] | several | - | NZ_LR793266_1_213 | -
L-rhamnose transport (ATP-dependent) | ATP [cytosol] + H2O [cytosol] + L-Rhamnose [extracellular space] => ADP [cytosol] + H+ [cytosol] + Phosphate [cytosol] + L-Rhamnose [cytosol] | several | - | NZ_LR793266_1_1326 | -
Salicin transport via PEP:Pyr PTS | Phosphoenolpyruvate [cytosol] + Salicin [extracellular space] => Pyruvate [cytosol] + Salicin 6-phosphate [cytosol] | several | - | NZ_LR793266_1_1869 and NZ_LR793266_1_677 and NZ_LR793266_1_678 | -
L-serine transport via ABC system (periplasm) | ATP [cytosol] + H2O [cytosol] + L-Serine [periplasm] => ADP [cytosol] + H+ [cytosol] + Phosphate [cytosol] + L-Serine [cytosol] | several | - | NZ_LR793266_1_1647 | -
L serine reversible transport via proton symport | H+ [extracellular space] + L-Serine [extracellular space] <=> H+ [cytosol] + L-Serine [cytosol] | several | - | NZ_LR793266_1_420 | -
Sulfate transport in via proton symport | H+ [extracellular space] + Sulfate [extracellular space] => H+ [cytosol] + Sulfate [cytosol] | several | - | NZ_LR793266_1_595 | -
Spermidine transport via ABC system | ATP [cytosol] + H2O [cytosol] + Spermidine [extracellular space] => ADP [cytosol] + H+ [cytosol] + Phosphate [cytosol] + Spermidine [cytosol] | several | 3.6.3.31 | NZ_LR793266_1_169 or NZ_LR793266_1_468 or NZ_LR793266_1_771 or (NZ_LR793266_1_1400 and NZ_LR793266_1_1401 and NZ_LR793266_1_1402 and NZ_LR793266_1_1403) | -
Sulfur diffusion | Sulfur [extracellular space] <=> Sulfur [cytosol] | several | - | none (spontaneous) | -
Succinate efflux via proton symport | H+ [cytosol] + Succinate [cytosol] => H+ [extracellular space] + Succinate [extracellular space] | several | - | - | -
Sucrose transport via PEP:Pyr PTS | Phosphoenolpyruvate [cytosol] + Sucrose [extracellular space] => Pyruvate [cytosol] + Sucrose 6-phosphate [cytosol] | several | - | (NZ_LR793266_1_677 and NZ_LR793266_1_678) or (NZ_LR793266_1_1635 and NZ_LR793266_1_677 and NZ_LR793266_1_678) | -
Sulfate transport via ABC system | ATP [cytosol] + H2O [cytosol] + Sulfate [extracellular space] => ADP [cytosol] + H+ [cytosol] + Phosphate [cytosol] + Sulfate [cytosol] | several | 3.6.3.25 | NZ_LR793266_1_1186 or NZ_LR793266_1_468 or NZ_LR793266_1_771 | -
Thiamine transport via ABC system | ATP [cytosol] + H2O [cytosol] + Thiamin [extracellular space] => ADP [cytosol] + H+ [cytosol] + Phosphate [cytosol] + Thiamin [cytosol] | several | - | NZ_LR793266_1_771 | -
Thymine transport inout via proton symport | H+ [extracellular space] + Thymine [extracellular space] <=> H+ [cytosol] + Thymine [cytosol] | several | - | - | -
L threonine reversible transport via proton symport | H+ [extracellular space] + L-Threonine [extracellular space] <=> H+ [cytosol] + L-Threonine [cytosol] | several | - | NZ_LR793266_1_1231 | -
Trehalose transport via PEP:Pyr PTS | Phosphoenolpyruvate [cytosol] + Trehalose [extracellular space] => Pyruvate [cytosol] + Alpha,alpha'-Trehalose 6-phosphate [cytosol] | several | 2.7.1.69 | NZ_LR793266_1_1778 or (NZ_LR793266_1_1778 and NZ_LR793266_1_677 and NZ_LR793266_1_678) | -
Thiosulfate transport via ABC system | ATP [cytosol] + H2O [cytosol] + Thiosulfate [extracellular space] => ADP [cytosol] + H+ [cytosol] + Phosphate [cytosol] + Thiosulfate [cytosol] | several | 3.6.3.25 | NZ_LR793266_1_1186 or NZ_LR793266_1_468 or NZ_LR793266_1_771 | -
Tetradecanoate transport via proton symport | H+ [periplasm] + Tetradecanoate (n-C14:0) [periplasm] => H+ [cytosol] + Tetradecanoate (n-C14:0) [cytosol] | several | - | - | -
Trithionate transport | Trithionate [extracellular space] => Trithionate [periplasm] | several | - | - | -
Uracil transport in via proton symport | H+ [extracellular space] + Uracil [extracellular space] => H+ [cytosol] + Uracil [cytosol] | several | - | NZ_LR793266_1_433 | -
Urate permease | H+ [extracellular space] + Urate [extracellular space] <=> H+ [cytosol] + Urate [cytosol] | several | - | NZ_LR793266_1_1169 | -
L-valine transport via ABC system | ATP [cytosol] + H2O [cytosol] + L-Valine [extracellular space] => ADP [cytosol] + H+ [cytosol] + Phosphate [cytosol] + L-Valine [cytosol] | several | - | (NZ_LR793266_1_284 and NZ_LR793266_1_285) or (NZ_LR793266_1_281 and NZ_LR793266_1_282 and NZ_LR793266_1_283 and NZ_LR793266_1_284 and NZ_LR793266_1_285) | -
L valine reversible transport via proton symport | H+ [extracellular space] + L-Valine [extracellular space] <=> H+ [cytosol] + L-Valine [cytosol] | several | - | NZ_LR793266_1_1174 or NZ_LR793266_1_1667 | -
Xanthine transport in via proton symport | H+ [extracellular space] + Xanthine [extracellular space] => H+ [cytosol] + Xanthine [cytosol] | several | - | NZ_LR793266_1_1169 | -
D-xylose transport via ABC system | ATP [cytosol] + H2O [cytosol] + D-Xylose [extracellular space] => ADP [cytosol] + H+ [cytosol] + Phosphate [cytosol] + D-Xylose [cytosol] | several | - | NZ_LR793266_1_1056 or NZ_LR793266_1_1326 or NZ_LR793266_1_1612 or (NZ_LR793266_1_1054 and NZ_LR793266_1_1056) | -
Zinc transport via ABC system | ATP [cytosol] + H2O [cytosol] + Zinc [extracellular space] => ADP [cytosol] + H+ [cytosol] + Phosphate [cytosol] + Zinc [cytosol] | several | 3.6.3.5 | NZ_LR793266_1_1035 or NZ_LR793266_1_1142 or (NZ_LR793266_1_134 and NZ_LR793266_1_135) or (NZ_LR793266_1_644 and NZ_LR793266_1_645 and NZ_LR793266_1_646) | -
Acetoin transport via ABC system | ATP [cytosol] + H2O [cytosol] + R Acetoin [extracellular space] => ADP [cytosol] + H+ [cytosol] + Phosphate [cytosol] + R Acetoin [cytosol] | several | - | NZ_LR793266_1_1324 and NZ_LR793266_1_439 and NZ_LR793266_1_440 | -
Acetoin efflux  via ABC system | ATP [cytosol] + H2O [cytosol] + R Acetoin [cytosol] => ADP [cytosol] + H+ [cytosol] + Phosphate [cytosol] + R Acetoin [extracellular space] | several | - | NZ_LR793266_1_1324 and NZ_LR793266_1_439 and NZ_LR793266_1_440 | -
Cobalt transport via ABC system | ATP [cytosol] + H2O [cytosol] + Co2+ [extracellular space] => ADP [cytosol] + Co2+ [cytosol] + H+ [cytosol] + Phosphate [cytosol] | several | - | NZ_LR793266_1_229 or NZ_LR793266_1_334 or (NZ_LR793266_1_1919 and NZ_LR793266_1_1920 and NZ_LR793266_1_1921) | -
Cobalt (Co+2) transport via diffusion (extracellular to cytoplasm) | Co2+ [cytosol] <=> Co2+ [extracellular space] | several | - | - | -
Copper transport via ABC system | ATP [cytosol] + H2O [cytosol] + Cu2+ [extracellular space] => ADP [cytosol] + Cu2+ [cytosol] + H+ [cytosol] + Phosphate [cytosol] | several | 3.6.3.4 | - | -
Copper export via ATPase | ATP [cytosol] + Cu2+ [cytosol] + H2O [cytosol] => ADP [cytosol] + H+ [cytosol] + Phosphate [cytosol] + Cu2+ [extracellular space] | several | 3.6.3.4 | NZ_LR793266_1_1466 | -
Formate transport in via proton symport | Formate [extracellular space] + H+ [extracellular space] => Formate [cytosol] + H+ [cytosol] | several | - | NZ_LR793266_1_1723 | -
Formate transport out via proton antiport | Formate [cytosol] + H+ [extracellular space] => H+ [cytosol] + Formate [extracellular space] | several | - | NZ_LR793266_1_1723 | -
D-ribose transport via ABC system | ATP [cytosol] + H2O [cytosol] + D-Ribose [extracellular space] => ADP [cytosol] + H+ [cytosol] + Phosphate [cytosol] + D-Ribose [cytosol] | several | 3.6.3.17 | NZ_LR793266_1_1056 or NZ_LR793266_1_1142 or NZ_LR793266_1_770 or (NZ_LR793266_1_1055 and NZ_LR793266_1_770) or (NZ_LR793266_1_1056 and NZ_LR793266_1_148) | -
D ribose transport out via ABC system | ATP [cytosol] + H2O [cytosol] + D-Ribose [cytosol] => ADP [cytosol] + H+ [cytosol] + Phosphate [cytosol] + D-Ribose [extracellular space] | several | - | NZ_LR793266_1_1056 and NZ_LR793266_1_148 | -

Genes: NZ_LR793266_1_677, NZ_LR793266_1_678, NZ_LR793266_1_1324, NZ_LR793266_1_439, NZ_LR793266_1_440, NZ_LR793266_1_284, NZ_LR793266_1_285, NZ_LR793266_1_281, NZ_LR793266_1_282, NZ_LR793266_1_283, NZ_LR793266_1_1869, NZ_LR793266_1_1026, NZ_LR793266_1_818, NZ_LR793266_1_1520, NZ_LR793266_1_1196, NZ_LR793266_1_169, NZ_LR793266_1_975, NZ_LR793266_1_974, NZ_LR793266_1_229, NZ_LR793266_1_334, NZ_LR793266_1_1919, NZ_LR793266_1_1920, NZ_LR793266_1_1921, NZ_LR793266_1_1466, NZ_LR793266_1_420, NZ_LR793266_1_1327, NZ_LR793266_1_1328, NZ_LR793266_1_1329, NZ_LR793266_1_1712, NZ_LR793266_1_141, NZ_LR793266_1_516, NZ_LR793266_1_735, NZ_LR793266_1_515, NZ_LR793266_1_1142, NZ_LR793266_1_579, NZ_LR793266_1_580, NZ_LR793266_1_771, NZ_LR793266_1_891, NZ_LR793266_1_892, NZ_LR793266_1_893, NZ_LR793266_1_1723, NZ_LR793266_1_318, NZ_LR793266_1_253, NZ_LR793266_1_254, NZ_LR793266_1_1056, NZ_LR793266_1_137, NZ_LR793266_1_249, NZ_LR793266_1_250, NZ_LR793266_1_251, NZ_LR793266_1_1375, NZ_LR793266_1_1554, NZ_LR793266_1_932, NZ_LR793266_1_1460, NZ_LR793266_1_1461, NZ_LR793266_1_1462, NZ_LR793266_1_1463, NZ_LR793266_1_802, NZ_LR793266_1_807, NZ_LR793266_1_808, NZ_LR793266_1_809, NZ_LR793266_1_120, NZ_LR793266_1_514, NZ_LR793266_1_1647, NZ_LR793266_1_1123, NZ_LR793266_1_896, NZ_LR793266_1_897, NZ_LR793266_1_1851, NZ_LR793266_1_119, NZ_LR793266_1_492, NZ_LR793266_1_1174, NZ_LR793266_1_1667, NZ_LR793266_1_468, NZ_LR793266_1_1312, NZ_LR793266_1_1516, NZ_LR793266_1_1518, NZ_LR793266_1_898, NZ_LR793266_1_953, NZ_LR793266_1_899, NZ_LR793266_1_1555, NZ_LR793266_1_231, NZ_LR793266_1_233, NZ_LR793266_1_234, NZ_LR793266_1_1479, NZ_LR793266_1_1648, NZ_LR793266_1_1035, NZ_LR793266_1_646, NZ_LR793266_1_644, NZ_LR793266_1_645, NZ_LR793266_1_616, NZ_LR793266_1_1545, NZ_LR793266_1_909, NZ_LR793266_1_910, NZ_LR793266_1_911, NZ_LR793266_1_912, NZ_LR793266_1_913, NZ_LR793266_1_414, NZ_LR793266_1_770, NZ_LR793266_1_1055, NZ_LR793266_1_148, NZ_LR793266_1_213, NZ_LR793266_1_1326, NZ_LR793266_1_595, NZ_LR793266_1_1400, NZ_LR793266_1_1401, NZ_LR793266_1_1402, NZ_LR793266_1_1403, NZ_LR793266_1_1635, NZ_LR793266_1_1186, NZ_LR793266_1_1231, NZ_LR793266_1_1778, NZ_LR793266_1_433, NZ_LR793266_1_1169, NZ_LR793266_1_1612, NZ_LR793266_1_1054, NZ_LR793266_1_134, NZ_LR793266_1_135

Subsystem: Transport